Cofactor and Prosthetic Group Biosynthesis in an organism or community that the file does not name
Subsystem of NP_bin_54_pep (JianfengLiu1/Biohydrogen_GEMs_iMeta), a genome-scale metabolic model of an organism or community that the file does not name. It holds 45 reactions and 23 genes.
The model file names no subsystems; reactions are grouped by the subsystem or pathway that their identifiers have in BiGG, VMH, KEGG or MetaCyc, so a group may be only a fragment of its pathway.

1. 4-amino-4-deoxychorismate synthase (ADCS), EC 2.6.1.85
   Chorismate + L-Glutamine => 4-amino-4-deoxychorismate + L-Glutamate  (cytosol)

2. 4-aminobenzoate synthase (ADCL), EC 4.1.3.38
   4-amino-4-deoxychorismate => 4-Aminobenzoate + H+ + Pyruvate  (cytosol)
   Genes: NP_bin_54_GM000356

3. 1-deoxy-D-xylulose 5-phosphate synthase (DXPS), EC 2.2.1.7
   Glyceraldehyde 3-phosphate + H+ + Pyruvate => CO2 + 1-deoxy-D-xylulose 5-phosphate  (cytosol)

4. 1-deoxy-D-xylulose reductoisomerase (DXPRIi), EC 1.1.1.267
   1-deoxy-D-xylulose 5-phosphate + H+ + NADPH => 2-C-methyl-D-erythritol 4-phosphate + NADP+  (cytosol)
   Genes: NP_bin_54_GM000238

5. 2-C-methyl-D-erythritol 4-phosphate cytidylyltransferase (MEPCT), EC 2.7.7.60
   2-C-methyl-D-erythritol 4-phosphate + CTP + H+ => 4-(cytidine 5'-diphospho)-2-C-methyl-D-erythritol + Diphosphate  (cytosol)
   Genes: NP_bin_54_GM000905

6. 4-(cytidine 5'-diphospho)-2-C-methyl-D-erythritol kinase (CDPMEK), EC 2.7.1.148
   4-(cytidine 5'-diphospho)-2-C-methyl-D-erythritol + ATP => 2-phospho-4-(cytidine 5'-diphospho)-2-C-methyl-D-erythritol + ADP + H+  (cytosol)
   Genes: NP_bin_54_GM000194

7. 2-C-methyl-D-erythritol 2,4-cyclodiphosphate synthase (MECDPS), EC 4.6.1.12
   2-phospho-4-(cytidine 5'-diphospho)-2-C-methyl-D-erythritol => 2-C-methyl-D-erythritol 2,4-cyclodiphosphate + CMP  (cytosol)
   Genes: NP_bin_54_GM000904

8. O-Phospho-4-hydroxy-L-threonine:2-oxoglutarate aminotransferase (OHPBAT), EC 2.6.1.52
   L-Glutamate + 2-Oxo-3-hydroxy-4-phosphobutanoate <=> 2-Oxoglutarate + O-Phospho-4-hydroxy-L-threonine  (cytosol)
   Genes: NP_bin_54_GM000128

9. Pyridoxal 5-phosphate synthase (PYDXS), EC 4.3.3.6
   Glyceraldehyde 3-phosphate + L-Glutamine + D-Ribulose 5-phosphate <=> L-Glutamate + 3 H2O + H+ + Phosphate + Pyridoxal 5'-phosphate  (cytosol)

10. Pyridoxal 5-phosphate phosphatase (PYDXPP), EC 3.1.3.74
   H2O + Pyridoxal 5'-phosphate => Phosphate + Pyridoxal  (cytosol)
   Genes: NP_bin_54_GM000893

11. Pyridoxal kinase (PYDXK), EC 2.7.1.35
   ATP + Pyridoxal => ADP + H+ + Pyridoxal 5'-phosphate  (cytosol)

12. S-adenosylmethione:2-demethylmenaquinone methyltransferase (AMMQT8_2)
   2-Demethylmenaquinone 8 + S-Adenosyl-L-methionine => S-Adenosyl-L-homocysteine + H+ + Menaquinone 8  (cytosol)

13. Biotin synthase (ala-L producing) (BTS2)
   L-Cysteine + Dethiobiotin <=> L-Alanine + Biotin + 2 H+  (cytosol)

14. Biotin synthase (BTS3r), EC 2.8.1.6
   Dethiobiotin + 2 Sulfur <=> Biotin + Hydrogen sulfide  (cytosol)

15. Dihydrofolate reductase (DHFR), EC 1.5.1.3
   7,8-Dihydrofolate + H+ + NADPH <=> NADP+ + 5,6,7,8-Tetrahydrofolate  (cytosol)
   Genes: NP_bin_54_GM000298

16. 2-dehydropantoate 2-reductase (DPR), EC 1.1.1.169
   2-Dehydropantoate + H+ + NADPH => NADP+ + (R)-Pantoate  (cytosol)
   Genes: NP_bin_54_GM001215

17. Pantothenate synthase (PANTS), EC 6.3.2.1
   Beta-Alanine + ATP + (R)-Pantoate => AMP + H+ + (R)-Pantothenate + Diphosphate  (cytosol)

18. Pantothenate kinase (PNTK), EC 2.7.1.33
   ATP + (R)-Pantothenate => D-4'-Phosphopantothenate + ADP + H+  (cytosol)
   Genes: NP_bin_54_GM000993

19. Erythrose 4-phosphate dehydrogenase (E4PD), EC 1.2.1.72
   D-Erythrose 4-phosphate + H2O + NAD+ <=> 4-Phospho-D-erythronate + 2 H+ + NADH  (cytosol)

20. Erythronate 4-phosphate (4per) dehydrogenase (PERD), EC 1.1.1.290
   4-Phospho-D-erythronate + NAD+ <=> H+ + NADH + 2-Oxo-3-hydroxy-4-phosphobutanoate  (cytosol)
   Genes: NP_bin_54_GM000182

21. Glutathione oxidoreductase (GTHOr), EC 1.8.1.7
   Oxidized glutathione + H+ + NADPH <=> 2 Reduced glutathione + NADP+  (cytosol)

22. 1-hydroxy-2-methyl-2-(E)-butenyl 4-diphosphate reductase (ipdp) (IPDPS), EC 1.17.1.2
   1-hydroxy-2-methyl-2-(E)-butenyl 4-diphosphate + H+ + NADH => H2O + Isopentenyl diphosphate + NAD+  (cytosol)

23. Dimethylallyltranstransferase (DMATT), EC 2.5.1.1
   Dimethylallyl diphosphate + Isopentenyl diphosphate => Geranyl diphosphate + Diphosphate  (cytosol)
   Genes: NP_bin_54_GM001026

24. Geranyltranstransferase (GRTT), EC 2.5.1.10
   Geranyl diphosphate + Isopentenyl diphosphate => Farnesyl diphosphate + Diphosphate  (cytosol)
   Genes: NP_bin_54_GM001026

25. Octaprenyl pyrophosphate synthase (OCTDPS), EC 2.5.1.90
   Farnesyl diphosphate + 5 Isopentenyl diphosphate => All-trans-Octaprenyl diphosphate + 5 Diphosphate  (cytosol)

26. Undecaprenyl diphosphate synthase (UDCPDPS), EC 2.5.1.31
   Farnesyl diphosphate + 8 Isopentenyl diphosphate + H+ => 8 Diphosphate + Undecaprenyl diphosphate  (cytosol)
   Genes: NP_bin_54_GM000282

27. Isopentenyl-diphosphate D-isomerase (IPDDI), EC 5.3.3.2
   Isopentenyl diphosphate <=> Dimethylallyl diphosphate  (cytosol)

28. Lipoate-ATP adenylate transferase (LIPATPT), EC 2.7.7.63, 6.3.1.20
   ATP + Lipoate + H+ => Lipoyl-AMP + Diphosphate  (cytosol)
   Genes: NP_bin_54_GM000842

29. Lipoyl-adenylate protein ligase (LIPAMPL)
   Lipoyl-AMP => AMP + Lipoate (protein bound)  (cytosol)
   Genes: NP_bin_54_GM000842

30. NAD diphosphatase (NADDP), EC 3.6.1.22, 3.6.1.9
   H2O + NAD+ => AMP + 2 H+ + NMN  (cytosol)
   Genes: NP_bin_54_GM001190

31. Nicotinamide-nucleotide adenylyltransferase (NMNAT), EC 2.7.7.1, 2.7.7.18
   ATP + H+ + NMN => NAD+ + Diphosphate  (cytosol)
   Genes: NP_bin_54_GM001261

32. Nicotinamide-nucleotide amidase (NMNDA), EC 3.5.1.42
   H2O + NMN => Ammonium + Nicotinate D-ribonucleotide  (cytosol)
   Genes: NP_bin_54_GM000700

33. NAD kinase (NADK), EC 2.7.1.23
   ATP + NAD+ => ADP + H+ + NADP+  (cytosol)
   Genes: NP_bin_54_GM000548

34. Naphthoate synthase (NPHS), EC 4.1.3.36
   O-Succinylbenzoyl-CoA => CoA + 1,4-Dihydroxy-2-naphthoate  (cytosol)

35. Phosphomethylpyrimidine kinase (PMPK), EC 2.7.4.7
   4-Amino-2-methyl-5-phosphomethylpyrimidine + ATP => 2-Methyl-4-amino-5-hydroxymethylpyrimidine diphosphate + ADP  (cytosol)

36. Thiamine-phosphate diphosphorylase (TMPPP), EC 2.5.1.3
   2-Methyl-4-amino-5-hydroxymethylpyrimidine diphosphate + 4-Methyl-5-(2-phosphoethyl)-thiazole + H+ => Diphosphate + Thiamin monophosphate  (cytosol)

37. Thiamine-phosphate kinase (TMPK), EC 2.7.4.16
   ATP + Thiamin monophosphate => ADP + Thiamine diphosphate  (cytosol)

38. Thiamin pyrophosphatase (TDP), EC 3.6.1.-, 3.6.1.15
   H2O + Thiamine diphosphate => H+ + Phosphate + Thiamin monophosphate  (cytosol)
   Genes: NP_bin_54_GM001259

39. Phosphopantothenoylcysteine decarboxylase (PPCDC), EC 4.1.1.36
   N-((R)-4-Phosphopantothenoyl)-L-cysteine + H+ => CO2 + Pantetheine 4'-phosphate  (cytosol)

40. Pantetheine-phosphate adenylyltransferase (PTPATi), EC 2.7.7.3
   ATP + H+ + Pantetheine 4'-phosphate => Dephospho-CoA + Diphosphate  (cytosol)
   Genes: NP_bin_54_GM000460

41. Dephospho-CoA kinase (DPCOAK), EC 2.7.1.24
   ATP + Dephospho-CoA => ADP + CoA + H+  (cytosol)

42. Riboflavin kinase (RBFK), EC 2.7.1.26
   ATP + Riboflavin C17H20N4O6 => ADP + FMN C17H19N4O9P + H+  (cytosol)
   Genes: NP_bin_54_GM000826

43. FMN adenylyltransferase (FMNAT), EC 2.7.7.2
   ATP + FMN C17H19N4O9P + H+ => FAD + Diphosphate  (cytosol)
   Genes: NP_bin_54_GM000826

44. FMN reductase (FMNRx2), EC 1.5.1.-, 1.5.1.38, 1.5.1.39
   FMN C17H19N4O9P + H+ + NADPH => Reduced FMN + NADP+  (cytosol)
   Genes: NP_bin_54_GM001032

45. Thiamine kinase (TMK), EC 2.7.1.89
   ATP + Thiamin => ADP + H+ + Thiamin monophosphate  (cytosol)
   Genes: NP_bin_54_GM000057